Metabolic pathways - Aquitalea sp. USM4 (part 2 of 9)
KEGG pathway aqs01100
Organism: Aquitalea sp. USM4 (Prokaryotes > Bacteria > Betaproteobacteria > Aquitalea)
The steps and any description are KEGG's general ones. This genome's genes are matched to them by orthology.

Glycolysis (Embden-Meyerhof pathway), glucose => pyruvate (module M00001, complete in this genome):
2) alpha-D-Glucose 6-phosphate <=> D-Fructose 6-phosphate (R13199, EC 5.3.1.9). Catalysed by glucose-6-phosphate isomerase: DKK66_06695, DKK66_18140.
3) D-Fructose 6-phosphate <=> D-Fructose 1,6-bisphosphate. ATP + D-Fructose 6-phosphate <=> ADP + D-Fructose 1,6-bisphosphate (R00756, EC 2.7.1.11). Catalysed by ATP-dependent phosphofructokinase / diphosphate-dependent phosphofructokinase: DKK66_01765.
4) D-Fructose 1,6-bisphosphate <=> Glycerone phosphate + D-Glyceraldehyde 3-phosphate (R01068, EC 4.1.2.13). Catalysed by fructose-bisphosphate aldolase, class II: DKK66_07385.
5) Glycerone phosphate <=> D-Glyceraldehyde 3-phosphate. D-Glyceraldehyde 3-phosphate <=> Glycerone phosphate (R01015, EC 5.3.1.1). Catalysed by triosephosphate isomerase (TIM): DKK66_04555.
6) D-Glyceraldehyde 3-phosphate <=> 3-Phospho-D-glyceroyl phosphate. D-Glyceraldehyde 3-phosphate + Orthophosphate + NAD+ <=> 3-Phospho-D-glyceroyl phosphate + NADH + H+ (R01061, EC 1.2.1.12). Catalysed by glyceraldehyde 3-phosphate dehydrogenase (phosphorylating): gap (DKK66_07370), gap (DKK66_08665).
7) 3-Phospho-D-glyceroyl phosphate <=> 3-Phospho-D-glycerate. ATP + 3-Phospho-D-glycerate <=> ADP + 3-Phospho-D-glyceroyl phosphate (R01512, EC 2.7.2.3). Catalysed by phosphoglycerate kinase: pgk (DKK66_07375).
8) 3-Phospho-D-glycerate <=> 2-Phospho-D-glycerate. 2-Phospho-D-glycerate <=> 3-Phospho-D-glycerate (R01518, EC 5.4.2.11, 5.4.2.12). Catalysed by 2,3-bisphosphoglycerate-independent phosphoglycerate mutase: DKK66_03635; 2,3-bisphosphoglycerate-dependent phosphoglycerate mutase: DKK66_15170.
9) 2-Phospho-D-glycerate <=> Phosphoenolpyruvate. 2-Phospho-D-glycerate <=> Phosphoenolpyruvate + H2O (R00658, EC 4.2.1.11). Catalysed by enolase 1/2/3: DKK66_12525.
10) Phosphoenolpyruvate <=> Pyruvate. ATP + Pyruvate <=> ADP + Phosphoenolpyruvate (R00200, EC 2.7.1.40). Catalysed by pyruvate kinase: pyk (DKK66_07910).

Lysine biosynthesis, succinyl-DAP pathway, aspartate => lysine (module M00016, complete in this genome):
1) L-Aspartate <=> 4-Phospho-L-aspartate. ATP + L-Aspartate <=> ADP + 4-Phospho-L-aspartate (R00480, EC 2.7.2.4). Catalysed by aspartate kinase: DKK66_03715.
2) 4-Phospho-L-aspartate <=> L-Aspartate 4-semialdehyde. L-Aspartate 4-semialdehyde + Orthophosphate + NADP+ <=> 4-Phospho-L-aspartate + NADPH + H+ (R02291, EC 1.2.1.11). Catalysed by aspartate-semialdehyde dehydrogenase: asd (DKK66_14330), DKK66_14335.
3) L-Aspartate 4-semialdehyde <=> (2S,4S)-4-Hydroxy-2,3,4,5-tetrahydrodipicolinate. L-Aspartate 4-semialdehyde + Pyruvate <=> (2S,4S)-4-Hydroxy-2,3,4,5-tetrahydrodipicolinate + H2O (R10147, EC 4.3.3.7). Catalysed by 4-hydroxy-tetrahydrodipicolinate synthase: DKK66_11730.
4) (2S,4S)-4-Hydroxy-2,3,4,5-tetrahydrodipicolinate <=> 2,3,4,5-Tetrahydrodipicolinate. 2,3,4,5-Tetrahydrodipicolinate + NAD+ + H2O <=> (2S,4S)-4-Hydroxy-2,3,4,5-tetrahydrodipicolinate + NADH + H+ (R04198, EC 1.17.1.8). Catalysed by 4-hydroxy-tetrahydrodipicolinate reductase: DKK66_01605. Alternatively: 2,3,4,5-Tetrahydrodipicolinate + NADP+ + H2O <=> (2S,4S)-4-Hydroxy-2,3,4,5-tetrahydrodipicolinate + NADPH + H+ (R04199, EC 1.17.1.8). Catalysed by 4-hydroxy-tetrahydrodipicolinate reductase: DKK66_01605.
5) 2,3,4,5-Tetrahydrodipicolinate <=> N-Succinyl-2-L-amino-6-oxoheptanedioate. Succinyl-CoA + 2,3,4,5-Tetrahydrodipicolinate + H2O <=> CoA + N-Succinyl-2-L-amino-6-oxoheptanedioate (R04365, EC 2.3.1.117). Catalysed by 2,3,4,5-tetrahydropyridine-2,6-dicarboxylate N-succinyltransferase: dapD (DKK66_05095).
6) N-Succinyl-2-L-amino-6-oxoheptanedioate <=> N-Succinyl-LL-2,6-diaminoheptanedioate. N-Succinyl-LL-2,6-diaminoheptanedioate + 2-Oxoglutarate <=> N-Succinyl-2-L-amino-6-oxoheptanedioate + L-Glutamate (R04475, EC 2.6.1.17). Catalysed by N-succinyldiaminopimelate aminotransferase: DKK66_05090.
7) N-Succinyl-LL-2,6-diaminoheptanedioate <=> LL-2,6-Diaminoheptanedioate. N-Succinyl-LL-2,6-diaminoheptanedioate + H2O <=> Succinate + LL-2,6-Diaminoheptanedioate (R02734, EC 3.5.1.18). Catalysed by succinyl-diaminopimelate desuccinylase: DKK66_13785.
8) LL-2,6-Diaminoheptanedioate <=> meso-2,6-Diaminoheptanedioate (R02735, EC 5.1.1.7). Catalysed by diaminopimelate epimerase: DKK66_17210.
9) meso-2,6-Diaminoheptanedioate <=> L-Lysine. meso-2,6-Diaminoheptanedioate <=> L-Lysine + CO2 (R00451, EC 4.1.1.20). Catalysed by diaminopimelate decarboxylase: DKK66_04085.

Cobalamin biosynthesis, cobyrinate a,c-diamide => cobalamin (module M00122, complete in this genome):
1) Cob(II)yrinate a,c diamide <=> Adenosyl cobyrinate a,c diamide. 2 ATP + 2 Cob(II)yrinate a,c diamide + [Reduced NADPH---hemoprotein reductase] <=> 2 Triphosphate + 2 Adenosyl cobyrinate a,c diamide + [Oxidized NADPH---hemoprotein reductase] (R12184, EC 2.5.1.17). Catalysed by cob(I)alamin adenosyltransferase: DKK66_15035; cob(I)alamin adenosyltransferase: cobO (DKK66_15355).
2) Adenosyl cobyrinate a,c diamide <=> Adenosyl cobyrinate hexaamide. Adenosyl cobyrinate a,c diamide + 4 L-Glutamine + 4 ATP + 4 H2O <=> Adenosyl cobyrinate hexaamide + 4 L-Glutamate + 4 Orthophosphate + 4 ADP (R05225, EC 6.3.5.10). Catalysed by adenosylcobyric acid synthase: DKK66_15435.
3) Adenosyl cobyrinate hexaamide <=> Adenosyl cobinamide. ATP + Adenosyl cobyrinate hexaamide + (R)-1-Aminopropan-2-ol <=> ADP + Orthophosphate + Adenosyl cobinamide (R07302, EC 6.3.1.10). Catalysed by cobalamin biosynthesis protein CobC: DKK66_15425; adenosylcobinamide-phosphate synthase: DKK66_03860, DKK66_15430.
4) Adenosyl cobinamide <=> Adenosyl cobinamide phosphate. Adenosyl cobinamide + ATP <=> Adenosyl cobinamide phosphate + ADP (R05221, EC 2.7.1.156). Catalysed by adenosylcobinamide kinase / adenosylcobinamide-phosphate guanylyltransferase: DKK66_08405. Alternatively: Adenosyl cobinamide + GTP <=> Adenosyl cobinamide phosphate + GDP (R06558, EC 2.7.1.156). Catalysed by adenosylcobinamide kinase / adenosylcobinamide-phosphate guanylyltransferase: DKK66_08405.
  Alternative to steps 3-4: Adenosyl cobyrinate hexaamide <=> Adenosyl cobinamide phosphate. Adenosyl cobyrinate hexaamide + D-1-Aminopropan-2-ol O-phosphate + ATP <=> Adenosyl cobinamide phosphate + ADP + Orthophosphate (R06529, EC 6.3.1.10). Catalysed by cobalamin biosynthesis protein CobC: DKK66_15425; adenosylcobinamide-phosphate synthase: DKK66_03860, DKK66_15430.
5) Adenosyl cobinamide phosphate <=> Adenosine-GDP-cobinamide. Adenosyl cobinamide phosphate + GTP <=> Adenosine-GDP-cobinamide + Diphosphate (R05222, EC 2.7.7.62). Catalysed by adenosylcobinamide kinase / adenosylcobinamide-phosphate guanylyltransferase: DKK66_08405.
6) New starting compound: Dimethylbenzimidazole <=> N1-(5-Phospho-alpha-D-ribosyl)-5,6-dimethylbenzimidazole. Nicotinate D-ribonucleotide + Dimethylbenzimidazole <=> Nicotinate + N1-(5-Phospho-alpha-D-ribosyl)-5,6-dimethylbenzimidazole + H+ (R04148, EC 2.4.2.21). Catalysed by nicotinate-nucleotide--dimethylbenzimidazole phosphoribosyltransferase: cobT (DKK66_08395).
7) N1-(5-Phospho-alpha-D-ribosyl)-5,6-dimethylbenzimidazole <=> alpha-Ribazole. N1-(5-Phospho-alpha-D-ribosyl)-5,6-dimethylbenzimidazole + H2O <=> alpha-Ribazole + Orthophosphate (R04594, EC 3.1.3.73). Catalysed by alpha-ribazole phosphatase: DKK66_08390.
8) Adenosine-GDP-cobinamide + alpha-Ribazole <=> Cobamide coenzyme. Cobamide coenzyme + GMP <=> Adenosine-GDP-cobinamide + alpha-Ribazole (R05223, EC 2.7.8.26). Catalysed by adenosylcobinamide-GDP ribazoletransferase: cobS (DKK66_08385).

Pimeloyl-ACP biosynthesis, BioC-BioH pathway, malonyl-ACP => pimeloyl-ACP (module M00572, complete in this genome):
1) Malonyl-[acyl-carrier protein] <=> Malonyl-[acp] methyl ester. S-Adenosyl-L-methionine + Malonyl-[acyl-carrier protein] <=> S-Adenosyl-L-homocysteine + Malonyl-[acp] methyl ester (R09543, EC 2.1.1.197). Catalysed by malonyl-CoA O-methyltransferase: bioC (DKK66_06605).
2) Malonyl-[acp] methyl ester <=> 3-Ketoglutaryl-[acp] methyl ester. Malonyl-[acp] methyl ester + Malonyl-[acyl-carrier protein] <=> 3-Ketoglutaryl-[acp] methyl ester + CO2 + Acyl-carrier protein (R10115, EC 2.3.1.179, 2.3.1.41). Catalysed by 3-oxoacyl-[acyl-carrier-protein] synthase I: DKK66_12285; 3-oxoacyl-[acyl-carrier-protein] synthase II: DKK66_02920, DKK66_12310, fabF.
3) 3-Ketoglutaryl-[acp] methyl ester <=> 3-Hydroxyglutaryl-[acp] methyl ester. 3-Ketoglutaryl-[acp] methyl ester + NADPH + H+ <=> 3-Hydroxyglutaryl-[acp] methyl ester + NADP+ (R10116, EC 1.1.1.100). Catalysed by 3-oxoacyl-[acyl-carrier protein] reductase: DKK66_02050, DKK66_11740, DKK66_12300, fabG, DKK66_16980.
4) 3-Hydroxyglutaryl-[acp] methyl ester <=> Enoylglutaryl-[acp] methyl ester. 3-Hydroxyglutaryl-[acp] methyl ester <=> Enoylglutaryl-[acp] methyl ester + H2O (R10117, EC 4.2.1.59). Catalysed by 3-hydroxyacyl-[acyl-carrier-protein] dehydratase: DKK66_12255, DKK66_12305, fabZ.
5) Enoylglutaryl-[acp] methyl ester <=> Glutaryl-[acp] methyl ester. Enoylglutaryl-[acp] methyl ester + NADPH + H+ <=> Glutaryl-[acp] methyl ester + NADP+ (R10118, EC 1.3.1.10). Catalysed by enoyl-[acyl-carrier protein] reductase I: DKK66_02040, DKK66_11130.
6) Glutaryl-[acp] methyl ester <=> 3-Ketopimeloyl-[acp] methyl ester. Glutaryl-[acp] methyl ester + Malonyl-[acyl-carrier protein] <=> 3-Ketopimeloyl-[acp] methyl ester + CO2 + Acyl-carrier protein (R10119, EC 2.3.1.179, 2.3.1.41). Catalysed by 3-oxoacyl-[acyl-carrier-protein] synthase I: DKK66_12285; 3-oxoacyl-[acyl-carrier-protein] synthase II: DKK66_02920, DKK66_12310, fabF.
7) 3-Ketopimeloyl-[acp] methyl ester <=> 3-Hydroxypimeloyl-[acp] methyl ester. 3-Ketopimeloyl-[acp] methyl ester + NADPH + H+ <=> 3-Hydroxypimeloyl-[acp] methyl ester + NADP+ (R10120, EC 1.1.1.100). Catalysed by 3-oxoacyl-[acyl-carrier protein] reductase: DKK66_02050, DKK66_11740, DKK66_12300, fabG, DKK66_16980.
8) 3-Hydroxypimeloyl-[acp] methyl ester <=> Enoylpimeloyl-[acp] methyl ester. 3-Hydroxypimeloyl-[acp] methyl ester <=> Enoylpimeloyl-[acp] methyl ester + H2O (R10121, EC 4.2.1.59). Catalysed by 3-hydroxyacyl-[acyl-carrier-protein] dehydratase: DKK66_12255, DKK66_12305, fabZ.
9) Enoylpimeloyl-[acp] methyl ester <=> Pimeloyl-[acyl-carrier protein] methyl ester. Enoylpimeloyl-[acp] methyl ester + NADPH + H+ <=> Pimeloyl-[acyl-carrier protein] methyl ester + NADP+ (R10122, EC 1.3.1.10). Catalysed by enoyl-[acyl-carrier protein] reductase I: DKK66_02040, DKK66_11130.
10) Pimeloyl-[acyl-carrier protein] methyl ester <=> Pimeloyl-[acyl-carrier protein]. Pimeloyl-[acyl-carrier protein] methyl ester + H2O <=> Pimeloyl-[acyl-carrier protein] + Methanol (R09725, EC 3.1.1.85). Catalysed by pimeloyl-[acyl-carrier protein] methyl ester esterase: bioH (DKK66_06610).

Ubiquinone biosynthesis, prokaryotes, chorismate (+ polyprenyl-PP) => ubiquinol (module M00117, complete in this genome):
1) Chorismate <=> 4-Hydroxybenzoate. 4-Hydroxybenzoate + Pyruvate <=> Chorismate (R01302, EC 4.1.3.40). Catalysed by chorismate lyase: DKK66_11625; chorismate lyase / 3-hydroxybenzoate synthase: DKK66_12230.
2) 4-Hydroxybenzoate + all-trans-Polyprenyl diphosphate <=> 4-Hydroxy-3-polyprenylbenzoate. all-trans-Polyprenyl diphosphate + 4-Hydroxybenzoate <=> 4-Hydroxy-3-polyprenylbenzoate + Diphosphate (R05000, EC 2.5.1.39). Catalysed by 4-hydroxybenzoate polyprenyltransferase: DKK66_11620.
3) 4-Hydroxy-3-polyprenylbenzoate <=> 2-Polyprenylphenol. 2-Polyprenylphenol + CO2 <=> 4-Hydroxy-3-polyprenylbenzoate (R04985, EC 4.1.1.98). Catalysed by 4-hydroxy-3-polyprenylbenzoate decarboxylase: DKK66_05190; flavin prenyltransferase: DKK66_03560.
4) 2-Polyprenylphenol <=> 2-Polyprenyl-6-hydroxyphenol. 2-Polyprenylphenol + NADPH + H+ + Oxygen <=> 2-Polyprenyl-6-hydroxyphenol + NADP+ + H2O (R08768, EC 1.14.13.240). Catalysed by 2-polyprenylphenol 6-hydroxylase: DKK66_00535.
5) 2-Polyprenyl-6-hydroxyphenol <=> 2-Polyprenyl-6-methoxyphenol. 2-Polyprenyl-6-hydroxyphenol + S-Adenosyl-L-methionine <=> 2-Polyprenyl-6-methoxyphenol + S-Adenosyl-L-homocysteine (R08769, EC 2.1.1.222). Catalysed by 2-polyprenyl-6-hydroxyphenyl methylase / 3-demethylubiquinone-9 3-methyltransferase: DKK66_03155.
6) 2-Polyprenyl-6-methoxyphenol <=> 2-Methoxy-6-all-trans-polyprenyl-1,4-benzoquinol. 2-Polyprenyl-6-methoxyphenol + Oxygen <=> 2-Methoxy-6-all-trans-polyprenyl-1,4-benzoquinol + H2O (R12658, EC 1.14.13.-). Catalysed by 2-octaprenyl-6-methoxyphenol hydroxylase: DKK66_00540.
7) 2-Methoxy-6-all-trans-polyprenyl-1,4-benzoquinol <=> 5-Methoxy-2-methyl-3-(all-trans-polyprenyl)benzene-1,4-diol. S-Adenosyl-L-methionine + 2-Methoxy-6-all-trans-polyprenyl-1,4-benzoquinol <=> S-Adenosyl-L-homocysteine + 5-Methoxy-2-methyl-3-(all-trans-polyprenyl)benzene-1,4-diol (R09737, EC 2.1.1.201). Catalysed by demethylmenaquinone methyltransferase / 2-methoxy-6-polyprenyl-1,4-benzoquinol methylase: DKK66_03950.
8) 5-Methoxy-2-methyl-3-(all-trans-polyprenyl)benzene-1,4-diol <=> 3-Demethylubiquinol. 5-Methoxy-2-methyl-3-(all-trans-polyprenyl)benzene-1,4-diol + Reduced acceptor + Oxygen <=> 3-Demethylubiquinol + Acceptor + H2O (R12067, EC 1.14.99.60). Catalysed by 3-demethoxyubiquinol 3-hydroxylase: ubiF (DKK66_11405); 3-demethoxyubiquinol 3-hydroxylase: DKK66_03230.
9) 3-Demethylubiquinol <=> Ubiquinol. S-Adenosyl-L-methionine + 3-Demethylubiquinol <=> S-Adenosyl-L-homocysteine + Ubiquinol (R12657, EC 2.1.1.64). Catalysed by 2-polyprenyl-6-hydroxyphenyl methylase / 3-demethylubiquinone-9 3-methyltransferase: DKK66_03155.

Deoxyribonucleotide biosynthesis, ADP/GDP/CDP/UDP => dATP/dGTP/dCTP/dUTP (module M00053, complete in this genome):
1) ADP <=> dADP. dADP + Thioredoxin disulfide + H2O <=> Thioredoxin + ADP (R02017, EC 1.17.4.1). Catalysed by ribonucleoside-diphosphate reductase alpha chain: DKK66_13085, DKK66_16925; ribonucleoside-diphosphate reductase beta chain: DKK66_16910.
2) dADP <=> dATP. ATP + dADP <=> ADP + dATP (R01137, EC 2.7.4.6). Catalysed by nucleoside-diphosphate kinase: DKK66_02360.
3) New starting compound: GDP <=> dGDP. dGDP + Thioredoxin disulfide + H2O <=> GDP + Thioredoxin (R02019, EC 1.17.4.1). Catalysed by ribonucleoside-diphosphate reductase alpha chain: DKK66_13085, DKK66_16925; ribonucleoside-diphosphate reductase beta chain: DKK66_16910.
4) dGDP <=> dGTP. ATP + dGDP <=> ADP + dGTP (R01857, EC 2.7.4.6). Catalysed by nucleoside-diphosphate kinase: DKK66_02360.
5) New starting compound: CDP <=> dCDP. dCDP + Thioredoxin disulfide + H2O <=> Thioredoxin + CDP (R02024, EC 1.17.4.1). Catalysed by ribonucleoside-diphosphate reductase alpha chain: DKK66_13085, DKK66_16925; ribonucleoside-diphosphate reductase beta chain: DKK66_16910.
6) dCDP <=> dCTP. ATP + dCDP <=> ADP + dCTP (R02326, EC 2.7.4.6). Catalysed by nucleoside-diphosphate kinase: DKK66_02360.
7) New starting compound: UDP <=> dUDP. dUDP + Thioredoxin disulfide + H2O <=> Thioredoxin + UDP (R02018, EC 1.17.4.1). Catalysed by ribonucleoside-diphosphate reductase alpha chain: DKK66_13085, DKK66_16925; ribonucleoside-diphosphate reductase beta chain: DKK66_16910.
8) dUDP <=> dUTP. ATP + dUDP <=> ADP + dUTP (R02331, EC 2.7.4.6). Catalysed by nucleoside-diphosphate kinase: DKK66_02360.

Siroheme biosynthesis, glutamyl-tRNA => siroheme (module M00846, complete in this genome):
1) L-Glutamyl-tRNA(Glu) <=> (S)-4-Amino-5-oxopentanoate. Reaction R04109 (DKK66_07280), as in step 2 of module M00121.
2) (S)-4-Amino-5-oxopentanoate <=> 5-Aminolevulinate. Reaction R02272 (hemL, DKK66_17505), as in step 3 of module M00121.
3) 5-Aminolevulinate <=> Porphobilinogen. Reaction R00036 (DKK66_11950), as in step 4 of module M00121.
4) Porphobilinogen <=> Hydroxymethylbilane. Reaction R00084 (DKK66_06855), as in step 5 of module M00121.
5) Hydroxymethylbilane <=> Uroporphyrinogen III. Reaction R03165 (DKK66_06860), as in step 6 of module M00121.
6) Uroporphyrinogen III <=> Precorrin 2. 2 S-Adenosyl-L-methionine + Uroporphyrinogen III <=> 2 S-Adenosyl-L-homocysteine + Precorrin 2 (R03194, EC 2.1.1.107). Catalysed by uroporphyrin-III C-methyltransferase / precorrin-2 dehydrogenase / sirohydrochlorin ferrochelatase: cobA (DKK66_09475); uroporphyrin-III C-methyltransferase: cobA (DKK66_13200), cobA (DKK66_16655); uroporphyrin-III C-methyltransferase: DKK66_06865.
7) Precorrin 2 <=> Sirohydrochlorin. Precorrin 2 + NAD+ <=> Sirohydrochlorin + NADH + H+ (R03947, EC 1.3.1.76). Catalysed by uroporphyrin-III C-methyltransferase / precorrin-2 dehydrogenase / sirohydrochlorin ferrochelatase: cobA.
8) Sirohydrochlorin <=> Siroheme. Siroheme + 2 H+ <=> Fe2+ + Sirohydrochlorin (R02864, EC 4.99.1.4). Catalysed by uroporphyrin-III C-methyltransferase / precorrin-2 dehydrogenase / sirohydrochlorin ferrochelatase: cobA.

Ubiquinone biosynthesis, O2-independent, prokaryotes, chorismate (+ polyprenyl-PP) => ubiquinol (module M00989, complete in this genome):
1) Chorismate <=> 4-Hydroxybenzoate. Reaction R01302 (DKK66_11625, DKK66_12230), as in step 1 of module M00117.
2) 4-Hydroxybenzoate + all-trans-Polyprenyl diphosphate <=> 4-Hydroxy-3-polyprenylbenzoate. Reaction R05000 (DKK66_11620), as in step 2 of module M00117.
3) 4-Hydroxy-3-polyprenylbenzoate <=> 2-Polyprenylphenol. Reaction R04985 (DKK66_05190, DKK66_03560), as in step 3 of module M00117.
4) 2-Polyprenylphenol <=> 2-Polyprenyl-6-hydroxyphenol. 2-Polyprenylphenol + Prephenate + Acceptor <=> 2-Polyprenyl-6-hydroxyphenol + Phenylpyruvate + CO2 + Reduced acceptor (R13439, EC 1.97.1.15). Catalysed by 2-(all-trans-polyprenyl)phenol 6-hydroxylase (prephenate) UbiU: DKK66_09890; 2-(all-trans-polyprenyl)phenol 6-hydroxylase (prephenate) UbiV: DKK66_09885.
5) 2-Polyprenyl-6-hydroxyphenol <=> 2-Polyprenyl-6-methoxyphenol. Reaction R08769 (DKK66_03155), as in step 5 of module M00117.
6) 2-Polyprenyl-6-methoxyphenol <=> 2-Methoxy-6-all-trans-polyprenyl-1,4-benzoquinol. 2-Polyprenyl-6-methoxyphenol + Prephenate + Acceptor <=> 2-Methoxy-6-all-trans-polyprenyl-1,4-benzoquinol + Phenylpyruvate + CO2 + Reduced acceptor (R13440, EC 1.97.1.15). Catalysed by 2-(all-trans-polyprenyl)phenol 6-hydroxylase (prephenate) UbiU: DKK66_09890; 2-(all-trans-polyprenyl)phenol 6-hydroxylase (prephenate) UbiV: DKK66_09885.
7) 2-Methoxy-6-all-trans-polyprenyl-1,4-benzoquinol <=> 5-Methoxy-2-methyl-3-(all-trans-polyprenyl)benzene-1,4-diol. Reaction R09737 (DKK66_03950), as in step 7 of module M00117.
8) 5-Methoxy-2-methyl-3-(all-trans-polyprenyl)benzene-1,4-diol <=> 3-Demethylubiquinol. 5-Methoxy-2-methyl-3-(all-trans-polyprenyl)benzene-1,4-diol + Prephenate + Acceptor <=> 3-Demethylubiquinol + Phenylpyruvate + CO2 + Reduced acceptor (R13441, EC 1.97.1.15). Catalysed by 2-(all-trans-polyprenyl)phenol 6-hydroxylase (prephenate) UbiU: DKK66_09890; 2-(all-trans-polyprenyl)phenol 6-hydroxylase (prephenate) UbiV: DKK66_09885.
9) 3-Demethylubiquinol <=> Ubiquinol. Reaction R12657 (DKK66_03155), as in step 9 of module M00117.

PreQ1 biosynthesis, GTP => 7-Aminomethyl-7-deazaguanine (module M00988, complete in this genome):
1) GTP <=> Formamidopyrimidine nucleoside triphosphate. Reaction R00428 (DKK66_15150), as in step 1 of module M00126.
2) Formamidopyrimidine nucleoside triphosphate <=> 2,5-Diaminopyrimidine nucleoside triphosphate. Reaction R05046 (DKK66_15150), as in step 2 of module M00126.
3) 2,5-Diaminopyrimidine nucleoside triphosphate <=> 2,5-Diamino-6-(5'-triphosphoryl-3',4'-trihydroxy-2'-oxopentyl)-amino-4-oxopyrimidine. Reaction R05048 (DKK66_15150), as in step 3 of module M00126.
4) 2,5-Diamino-6-(5'-triphosphoryl-3',4'-trihydroxy-2'-oxopentyl)-amino-4-oxopyrimidine <=> 7,8-Dihydroneopterin 3'-triphosphate. Reaction R04639 (DKK66_15150), as in step 4 of module M00126.
5) 7,8-Dihydroneopterin 3'-triphosphate <=> 6-Carboxy-5,6,7,8-tetrahydropterin. 7,8-Dihydroneopterin 3'-triphosphate + H2O <=> 6-Carboxy-5,6,7,8-tetrahydropterin + Acetaldehyde + Triphosphate (R09959, EC 4.1.2.50). Catalysed by 6-pyruvoyltetrahydropterin/6-carboxytetrahydropterin synthase: DKK66_12095.
6) 6-Carboxy-5,6,7,8-tetrahydropterin <=> 7-Carboxy-7-carbaguanine. 6-Carboxy-5,6,7,8-tetrahydropterin <=> 7-Carboxy-7-carbaguanine + Ammonia (R10002, EC 4.3.99.3). Catalysed by 7-carboxy-7-deazaguanine synthase: queE (DKK66_12090).
7) 7-Carboxy-7-carbaguanine <=> 7-Cyano-7-carbaguanine. 2 ATP + Ammonia + 7-Carboxy-7-carbaguanine <=> 2 AMP + 2 Diphosphate + 7-Cyano-7-carbaguanine (R09978, EC 6.3.4.20). Catalysed by 7-cyano-7-deazaguanine synthase: queC (DKK66_12100).
8) 7-Cyano-7-carbaguanine <=> 7-Aminomethyl-7-carbaguanine. 7-Aminomethyl-7-carbaguanine + 2 NADP+ <=> 7-Cyano-7-carbaguanine + 2 NADPH + 2 H+ (R07605, EC 1.7.1.13). Catalysed by 7-cyano-7-deazaguanine reductase: DKK66_11105.

Methylcitrate cycle (module M00982, complete in this genome):
1) Oxaloacetate + Propanoyl-CoA <=> 2-Methylcitrate. 2-Methylcitrate + CoA <=> Propanoyl-CoA + Oxaloacetate + H2O (R00931, EC 2.3.3.5). Catalysed by 2-methylcitrate synthase: DKK66_15650.
2) 2-Methylcitrate <=> 2-Methyl-trans-aconitate. 2-Methylcitrate <=> 2-Methyl-trans-aconitate + H2O (R11263, EC 4.2.1.117). Catalysed by 2-methylcitrate dehydratase (2-methyl-trans-aconitate forming): acnD (DKK66_15645).
3) 2-Methyl-trans-aconitate <=> (Z)-But-2-ene-1,2,3-tricarboxylate (R11264, EC 5.3.3.-). Catalysed by 2-methylaconitate isomerase: prpF (DKK66_15640).
4) (Z)-But-2-ene-1,2,3-tricarboxylate <=> (2S,3R)-3-Hydroxybutane-1,2,3-tricarboxylate. (2S,3R)-3-Hydroxybutane-1,2,3-tricarboxylate <=> (Z)-But-2-ene-1,2,3-tricarboxylate + H2O (R04425, EC 4.2.1.99). Catalysed by aconitate hydratase 2 / 2-methylisocitrate dehydratase: acnB.
5) (2S,3R)-3-Hydroxybutane-1,2,3-tricarboxylate <=> Succinate. (2S,3R)-3-Hydroxybutane-1,2,3-tricarboxylate <=> Pyruvate + Succinate (R00409, EC 4.1.3.30). Catalysed by isocitrate/methylisocitrate lyase: DKK66_11925; methylisocitrate lyase: DKK66_15655.
6) Succinate <=> Fumarate. Reaction R02164 (sdhA, sdhB, sdhC, sdhD), as in step 8 of module M00009.
7) Fumarate <=> (S)-Malate. Reaction R01082 (DKK66_12395), as in step 9 of module M00009.
8) (S)-Malate <=> Oxaloacetate. Reaction R00342 (DKK66_03130), as in step 10 of module M00009.

Shikimate pathway, phosphoenolpyruvate + erythrose-4P => chorismate (module M00022, complete in this genome):
1) Phosphoenolpyruvate + D-Erythrose 4-phosphate <=> 2-Dehydro-3-deoxy-D-arabino-heptonate 7-phosphate. Phosphoenolpyruvate + D-Erythrose 4-phosphate + H2O <=> 2-Dehydro-3-deoxy-D-arabino-heptonate 7-phosphate + Orthophosphate (R01826, EC 2.5.1.54). Catalysed by 3-deoxy-7-phosphoheptulonate synthase: DKK66_07415; 3-deoxy-7-phosphoheptulonate synthase: aroF (DKK66_17225).
2) 2-Dehydro-3-deoxy-D-arabino-heptonate 7-phosphate <=> 3-Dehydroquinate. 2-Dehydro-3-deoxy-D-arabino-heptonate 7-phosphate <=> 3-Dehydroquinate + Orthophosphate (R03083, EC 4.2.3.4). Catalysed by 3-dehydroquinate synthase: DKK66_09525.
3) 3-Dehydroquinate <=> 3-Dehydroshikimate. 3-Dehydroquinate <=> 3-Dehydroshikimate + H2O (R03084, EC 4.2.1.10). Catalysed by 3-dehydroquinate dehydratase II: aroQ (DKK66_03965), aroQ (DKK66_18435).
4) 3-Dehydroshikimate <=> Shikimate. Shikimate + NADP+ <=> 3-Dehydroshikimate + NADPH + H+ (R02413, EC 1.1.1.25). Catalysed by shikimate dehydrogenase: DKK66_11685.
5) Shikimate <=> Shikimate 3-phosphate. ATP + Shikimate <=> ADP + Shikimate 3-phosphate (R02412, EC 2.7.1.71). Catalysed by shikimate kinase: DKK66_09530.
6) Shikimate 3-phosphate <=> 5-O-(1-Carboxyvinyl)-3-phosphoshikimate. Phosphoenolpyruvate + Shikimate 3-phosphate <=> Orthophosphate + 5-O-(1-Carboxyvinyl)-3-phosphoshikimate (R03460, EC 2.5.1.19). Catalysed by 3-phosphoshikimate 1-carboxyvinyltransferase: aroA (DKK66_12995).
7) 5-O-(1-Carboxyvinyl)-3-phosphoshikimate <=> Chorismate. 5-O-(1-Carboxyvinyl)-3-phosphoshikimate <=> Chorismate + Orthophosphate (R01714, EC 4.2.3.5). Catalysed by chorismate synthase: DKK66_02935.

De novo pyrimidine biosynthesis, glutamine (+ PRPP) => UMP (module M00051, complete in this genome):
1) L-Glutamine <=> Carbamoyl phosphate. 2 ATP + L-Glutamine + HCO3- + H2O <=> 2 ADP + Orthophosphate + L-Glutamate + Carbamoyl phosphate (R00575, EC 6.3.5.5). Catalysed by carbamoyl-phosphate synthase large subunit: carB (DKK66_04300); carbamoyl-phosphate synthase small subunit: DKK66_04310.
2) Carbamoyl phosphate <=> N-Carbamoyl-L-aspartate. Carbamoyl phosphate + L-Aspartate <=> Orthophosphate + N-Carbamoyl-L-aspartate (R01397, EC 2.1.3.2). Catalysed by aspartate carbamoyltransferase catalytic subunit: DKK66_07740; aspartate carbamoyltransferase regulatory subunit: DKK66_07745.
3) N-Carbamoyl-L-aspartate <=> (S)-Dihydroorotate. (S)-Dihydroorotate + H2O <=> N-Carbamoyl-L-aspartate (R01993, EC 3.5.2.3). Catalysed by dihydroorotase: DKK66_06395.
4) (S)-Dihydroorotate <=> Orotate. (S)-Dihydroorotate + Fumarate <=> Orotate + Succinate (R01867, EC 1.3.98.1). Catalysed by dihydroorotate dehydrogenase (fumarate): DKK66_02525. Alternatively: (S)-Dihydroorotate + Quinone <=> Orotate + Hydroquinone (R01868, EC 1.3.5.2). Catalysed by dihydroorotate dehydrogenase: DKK66_01575.
5) Orotate + 5-Phospho-alpha-D-ribose 1-diphosphate <=> Orotidine 5'-phosphate. Orotidine 5'-phosphate + Diphosphate <=> Orotate + 5-Phospho-alpha-D-ribose 1-diphosphate (R01870, EC 2.4.2.10). Catalysed by orotate phosphoribosyltransferase: DKK66_05865.
6) Orotidine 5'-phosphate <=> UMP. Orotidine 5'-phosphate <=> UMP + CO2 (R00965, EC 4.1.1.23). Catalysed by orotidine-5'-phosphate decarboxylase: DKK66_13025.

Betaine degradation, bacteria, betaine => pyruvate (module M00975, complete in this genome):
1) Betaine <=> N,N-Dimethylglycine. Betaine + NADH + H+ + Oxygen <=> N,N-Dimethylglycine + NAD+ + Formaldehyde + H2O (R13016, EC 1.14.13.251). Catalysed by glycine betaine monooxygenase A: DKK66_10825; glycine betaine monooxygenase B: DKK66_10830.
2) N,N-Dimethylglycine <=> Sarcosine. N,N-Dimethylglycine + 2 Oxidized ferredoxin + H2O <=> Sarcosine + Formaldehyde + 2 Reduced ferredoxin + 2 H+ (R13028, EC 1.5.7.3). Catalysed by N,N-dimethylglycine/sarcosine dehydrogenase: DKK66_10805; N,N-dimethylglycine/sarcosine dehydrogenase ferredoxin subunit: DKK66_10810; N,N-dimethylglycine/sarcosine catabolism electron transfer flavoprotein subunit alpha: DKK66_10815; N,N-dimethylglycine/sarcosine catabolism electron transfer flavoprotein subunit beta: DKK66_10820.
3) Sarcosine <=> Glycine. Sarcosine + H2O + Oxygen <=> Glycine + Formaldehyde + Hydrogen peroxide (R00610, EC 1.5.3.1). Catalysed by sarcosine oxidase, subunit alpha: DKK66_10770; sarcosine oxidase, subunit beta: DKK66_10760; sarcosine oxidase, subunit delta: DKK66_10765; sarcosine oxidase, subunit gamma: DKK66_10775. Alternatively: Sarcosine + Tetrahydrofolate + Oxygen <=> Glycine + 5,10-Methylenetetrahydrofolate + Hydrogen peroxide (R12967, EC 1.5.3.24). Catalysed by sarcosine oxidase, subunit alpha: DKK66_10770; sarcosine oxidase, subunit beta: DKK66_10760; sarcosine oxidase, subunit delta: DKK66_10765; sarcosine oxidase, subunit gamma: DKK66_10775. Alternatively: Sarcosine + 2 Oxidized ferredoxin + H2O <=> Glycine + Formaldehyde + 2 Reduced ferredoxin + 2 H+ (R13029, EC 1.5.7.3). Catalysed by N,N-dimethylglycine/sarcosine dehydrogenase: DKK66_10805; N,N-dimethylglycine/sarcosine dehydrogenase ferredoxin subunit: DKK66_10810; N,N-dimethylglycine/sarcosine catabolism electron transfer flavoprotein subunit alpha: DKK66_10815; N,N-dimethylglycine/sarcosine catabolism electron transfer flavoprotein subunit beta: DKK66_10820.
4) Glycine <=> L-Serine. 5,10-Methylenetetrahydrofolate + Glycine + H2O <=> Tetrahydrofolate + L-Serine (R00945, EC 2.1.2.1). Catalysed by glycine hydroxymethyltransferase: glyA (DKK66_02700).
5) L-Serine <=> Pyruvate. L-Serine <=> Pyruvate + Ammonia (R00220, EC 4.3.1.17, 4.3.1.19). Catalysed by L-serine dehydratase: DKK66_15540; threonine dehydratase: ilvA (DKK66_17660).

UDP-MurNAc biosynthesis, Fru-6P => UDP-MurNAc (module M00995, complete in this genome):
1) D-Fructose 6-phosphate <=> D-Glucosamine 6-phosphate. L-Glutamine + D-Fructose 6-phosphate <=> L-Glutamate + D-Glucosamine 6-phosphate (R00768, EC 2.6.1.16). Catalysed by glutamine---fructose-6-phosphate transaminase (isomerizing): DKK66_08655, glmS (DKK66_09155).
2) D-Glucosamine 6-phosphate <=> alpha-D-Glucosamine 1-phosphate. alpha-D-Glucosamine 1-phosphate <=> D-Glucosamine 6-phosphate (R02060, EC 5.4.2.10). Catalysed by phosphoglucosamine mutase: DKK66_04265.
3) alpha-D-Glucosamine 1-phosphate <=> N-Acetyl-alpha-D-glucosamine 1-phosphate. Acetyl-CoA + alpha-D-Glucosamine 1-phosphate <=> CoA + N-Acetyl-alpha-D-glucosamine 1-phosphate (R05332, EC 2.3.1.157). Catalysed by bifunctional UDP-N-acetylglucosamine pyrophosphorylase / glucosamine-1-phosphate N-acetyltransferase: glmU (DKK66_09145).
4) N-Acetyl-alpha-D-glucosamine 1-phosphate <=> UDP-N-acetyl-alpha-D-glucosamine. UTP + N-Acetyl-alpha-D-glucosamine 1-phosphate <=> Diphosphate + UDP-N-acetyl-alpha-D-glucosamine (R00416, EC 2.7.7.23). Catalysed by bifunctional UDP-N-acetylglucosamine pyrophosphorylase / glucosamine-1-phosphate N-acetyltransferase: glmU.
